Cardiolipin Biosynthesis CL(18:0/20:4(5Z,8Z,11Z,14Z)/22:5(4Z,7Z,10Z,13Z,16Z)/20:4(5Z,8Z,11Z,14Z)) (SMP0069729, PW070743)

Organism: Mus musculus
Category: Metabolic

Reactions and transport:
1. NADH + Dihydroxyacetone phosphate + Hydrogen Ion => NAD + Glycerol 3-phosphate; catalysed by Glycerol-3-phosphate dehydrogenase [NAD(+)], cytoplasmic (Gpd1)
2. Stearoyl-CoA + Glycerol 3-phosphate => Coenzyme A + LPA(18:0/0:0); catalysed by Glycerol-3-phosphate acyltransferase 1, mitochondrial (Gpam)
3. LPA(18:0/0:0) + Arachidonyl-CoA => Coenzyme A + PA(18:0/20:4(5Z,8Z,11Z,14Z)); catalysed by 1-acyl-sn-glycerol-3-phosphate acyltransferase epsilon (Agpat5)
4. Transport: PA(18:0/20:4(5Z,8Z,11Z,14Z)) [Mitochondrial Outer Membrane] => PA(18:0/20:4(5Z,8Z,11Z,14Z)) [Mitochondrial Inner Membrane]
5. Cytidine triphosphate + PA(18:0/20:4(5Z,8Z,11Z,14Z)) => CDP-DG(18:0/20:4(5Z,8Z,11Z,14Z)) + Pyrophosphate; catalysed by Phosphatidate cytidylyltransferase 2 (Cds2); EC 2.7.7.41
6. CDP-DG(18:0/20:4(5Z,8Z,11Z,14Z)) + Glycerol 3-phosphate => PGP(18:0/20:4(5Z,8Z,11Z,14Z)) + Cytidine monophosphate; catalysed by CDP-diacylglycerol--glycerol-3-phosphate 3-phosphatidyltransferase, mitochondrial (Pgs1); EC 2.7.8.5
7. PGP(18:0/20:4(5Z,8Z,11Z,14Z)) + Water => PG(18:0/20:4(5Z,8Z,11Z,14Z)) + Phosphate; catalysed by Phosphatidylglycerophosphatase and protein-tyrosine phosphatase 1 (Ptpmt1)
8. CDP-DG(22:5(4Z,7Z,10Z,13Z,16Z)/20:4(5Z,8Z,11Z,14Z)) + PG(18:0/20:4(5Z,8Z,11Z,14Z)) => Cytidine monophosphate + CL(18:0/20:4(5Z,8Z,11Z,14Z)/22:5(4Z,7Z,10Z,13Z,16Z)/20:4(5Z,8Z,11Z,14Z)); catalysed by Cardiolipin synthase (CMP-forming) (Crls1)

Linked pathways:
Glycolysis via Dihydroxyacetone phosphate

Proteins:
Glycerol-3-phosphate acyltransferase 1, mitochondrial (Gpam, Q61586); Phosphatidylglycerophosphatase and protein-tyrosine phosphatase 1 (Ptpmt1, Q66GT5); CDP-diacylglycerol--glycerol-3-phosphate 3-phosphatidyltransferase, mitochondrial (Pgs1, Q8BHF7); Phosphatidate cytidylyltransferase 2 (Cds2, Q99L43); 1-acyl-sn-glycerol-3-phosphate acyltransferase epsilon (Agpat5, Q9D1E8); Cardiolipin synthase (CMP-forming) (Crls1, Q80ZM8); Glycerol-3-phosphate dehydrogenase [NAD(+)], cytoplasmic (Gpd1, P13707)

Metabolites:
Arachidonyl-CoA; CDP-DG(18:0/20:4(5Z,8Z,11Z,14Z)); CDP-DG(22:5(4Z,7Z,10Z,13Z,16Z)/20:4(5Z,8Z,11Z,14Z)); CL(18:0/20:4(5Z,8Z,11Z,14Z)/22:5(4Z,7Z,10Z,13Z,16Z)/20:4(5Z,8Z,11Z,14Z)); Coenzyme A; Cytidine monophosphate; Cytidine triphosphate; Dihydroxyacetone phosphate; Glycerol 3-phosphate; Hydrogen Ion; LPA(18:0/0:0); NAD; NADH; PA(18:0/20:4(5Z,8Z,11Z,14Z)); PG(18:0/20:4(5Z,8Z,11Z,14Z)); PGP(18:0/20:4(5Z,8Z,11Z,14Z)); Phosphate; Pyrophosphate; Stearoyl-CoA; Water

Summary:
Cardiolipin (CL) is an important component of the inner mitochondrial membrane where it constitutes about 20% of the total lipid composition. It is essential for the optimal function of numerous enzymes that are involved in mitochondrial energy metabolism (Wikipedia). Cardiolipin biosynthesis occurs mainly in the mitochondria, but there also exists an alternative synthesis route for CDP-diacylglycerol that takes place in the endoplasmic reticulum. This second route may supplement this pathway. All membrane-localized enzymes are coloured dark green in the image. First, dihydroxyacetone phosphate (or glycerone phosphate) from glycolysis is used by the cytosolic enzyme glycerol-3-phosphate dehydrogenase [NAD(+)] to synthesize sn-glycerol 3-phosphate. Second, the mitochondrial outer membrane enzyme glycerol-3-phosphate acyltransferase esterifies an acyl-group to the sn-1 position of sn-glycerol 3-phosphate to form 1-acyl-sn-glycerol 3-phosphate (lysophosphatidic acid or LPA). Third, the enzyme 1-acyl-sn-glycerol-3-phosphate acyltransferase converts LPA into phosphatidic acid (PA or 1,2-diacyl-sn-glycerol 3-phosphate) by esterifying an acyl-group to the sn-2 position of the glycerol backbone. PA is then transferred to the inner mitochondrial membrane to continue cardiolipin synthesis. Fourth, magnesium-dependent phosphatidate cytidylyltransferase catalyzes the conversion of PA into CDP-diacylglycerol. Fifth, CDP-diacylglycerol--glycerol-3-phosphate 3-phosphatidyltransferase synthesizes phosphatidylglycerophosphate (PGP). Sixth, phosphatidylglycerophosphatase and protein-tyrosine phosphatase dephosphorylates PGP to form phosphatidylglycerol (PG). Last, cardiolipin synthase catalyzes the synthesis of cardiolipin by transferring a phosphatidyl group from a second CDP-diacylglycerol to PG. It requires a divalent metal cation cofactor.